One subsystem of sMtb_BiGG_Identifiers (Braden-Griebel/mycogeneexplorer), a genome-scale metabolic model of Mycobacterium tuberculosis H37Rv: 10 reactions and 13 genes.
The model file names no subsystems; reactions are grouped by the subsystem or pathway that their identifiers have in BiGG, VMH, KEGG or MetaCyc, so a group may be only a fragment of its pathway.

1. R02661
   FAD + 2-Methylpropanoyl-CoA → 2-Methylprop-2-enoyl-CoA + FADH2  (cytosol)
   Genes: fadE23

2. 3-hydroxyacyl-CoA dehydratase (3-hydroxyisobutyryl-CoA) (mitochondria), EC 4.2.1.17
   2-Methylprop-2-enoyl-CoA + Water → (S)-3-Hydroxyisobutyryl-CoA  (cytosol)
   Genes: echA8 or echA6 or echA14 or echA12 or echA21

3. 3-hydroxyisobutyryl-coa hydrolase, mitochondrial, EC 3.1.2.4
   (S)-3-Hydroxyisobutyryl-CoA + Water → (S)-3-Hydroxyisobutyrate + Coenzyme A  (cytosol)

4. 3-Hydroxy-2-methylpropanoate:NAD+ oxidoreductase, EC 1.1.1.31, 1.1.1.35
   (S)-3-Hydroxyisobutyrate + NAD+ → H+ + (S)-Methylmalonate semialdehyde + NADH  (cytosol)
   Genes: Rv1144 or mmsB

5. 2-oxoisovalerate dehydrogenase (acylating; 3-methyl-2-oxopentanoate), EC 1.2.1, 1.2.1.25
   2-Methylbutanoyl-CoA + FAD → 2-Methylbut-2-enoyl-CoA + FADH2  (cytosol)
   Genes: fadE23

6. 2-Methylprop-2-enoyl-CoA (2-Methylbut-2-enoyl-CoA), EC 4.2.1.17
   2-Methylbut-2-enoyl-CoA + Water → (2S,3S)-3-Hydroxy-2-methylbutanoyl-CoA  (cytosol)
   Genes: echA8 or echA6 or echA14 or echA12 or echA21

7. 3-hydroxyacyl-CoA dehydrogenase (2-Methylacetoacetyl-CoA), EC 1.1.1.178, 1.1.1.35
   (2S,3S)-3-Hydroxy-2-methylbutanoyl-CoA + NAD+ → 2-Methylacetoacetyl-CoA + H+ + NADH  (cytosol)
   Genes: echA21 or Rv1144

8. 2-Methylacetyl-CoA thiolase, EC 2.3.1.16, 2.3.1.9
   2-Methylacetoacetyl-CoA + Coenzyme A ⇌ Acetyl-CoA + Propanoyl-CoA  (cytosol)
   Genes: Rv0859 or fadA3 or fadA4

9. methylcrotonoyl-CoA carboxylase, EC 6.4.1.4
   3-Methylcrotonyl-CoA + ATP + H+ + HCO3- → 3-Methylglutaconyl-CoA + ADP + Orthophosphate  (cytosol)
   Genes: accA1 and accD1

10. methylglutaconyl-CoA hydratase, EC 4.2.1.18
   3-Methylglutaconyl-CoA + Water → (S)-3-Hydroxy-3-methylglutaryl-CoA  (cytosol)

Subsystem: Valine, leucine and isoleucine degradation